One subsystem of Pantoea.dispersa_4_model (LanCong07/maize), a genome-scale metabolic model of Pantoea dispersa: 18 reactions.
The model file names no subsystems; reactions are grouped by the subsystem or pathway that their identifiers have in BiGG, VMH, KEGG or MetaCyc, so a group may be only a fragment of its pathway.

- CO2 [extracellular space] <-> CO2 [periplasm]. CO2 transport via diffusion (extracellular to periplasm), spontaneous (no gene).
- H2O [extracellular space] <-> H2O [periplasm]. H2O transport via diffusion (extracellular to periplasm), spontaneous (no gene).
Boundary reactions, extracellular space, both ways: L-alanine-D-glutamate-meso-2,6-diaminoheptanedioate; L-alanine-D-glutamate-meso-2,6-diaminoheptanedioate-D-alanine; D-Alanyl-D-alanine; N-Acetyl-D-glucosamine(anhydrous)N-Acetylmuramic acid; Chloramphenicol; Hydrogen cyanide; D-Alanine; Doxorubicin; Formate; Fusidic acid; Indole; Potassium; Magnesium; Pyridoxamine; Thiocyanate; Tetracycline.

Subsystem: Transport, Outer Membrane Porin